# Glycerophospholipid metabolism - Corynebacterium diphtheriae NCTC11397
KEGG pathway cdip00564
Organism: Corynebacterium diphtheriae NCTC11397 (Prokaryotes > Bacteria > Actinomycetota > Corynebacterium)
Genes are placed on KEGG's reference pathway by orthology. The organism may not use every step.
Class: Metabolism > Lipid metabolism

Reactions
- Phosphatidate => CDP-diacylglycerol. CTP + Phosphatidate <=> Diphosphate + CDP-diacylglycerol (R01799, EC 2.7.7.41). Catalysed by phosphatidate cytidylyltransferase: cdsA (ERS451417_01529).
- sn-Glycero-3-phosphocholine => sn-Glycerol 3-phosphate + Choline. sn-Glycero-3-phosphocholine + H2O <=> Choline + sn-Glycerol 3-phosphate (R01030, EC 3.1.4.46). Catalysed by glycerophosphoryl diester phosphodiesterase: glpQ (ERS451417_02276).
- sn-Glycerol 3-phosphate <=> Glycerone phosphate. sn-Glycerol 3-phosphate + NAD+ <=> Glycerone phosphate + NADH + H+ (R00842, EC 1.1.1.94). Catalysed by glycerol-3-phosphate dehydrogenase (NAD(P)+): gpsA (ERS451417_01045).
- 1-Acyl-sn-glycerol 3-phosphate => Phosphatidate. Phosphatidate + CoA <=> 1-Acyl-sn-glycerol 3-phosphate + Acyl-CoA (R02241, EC 2.3.1.51). Catalysed by 1-acyl-sn-glycerol-3-phosphate acyltransferase: plsC (ERS451417_01642).
- sn-Glycerol 3-phosphate <=> Glycerone phosphate. sn-Glycerol 3-phosphate + NADP+ <=> Glycerone phosphate + NADPH + H+ (R00844, EC 1.1.1.94). Catalysed by glycerol-3-phosphate dehydrogenase (NAD(P)+): gpsA.
- sn-Glycerol 3-phosphate <=> Glycerone phosphate. sn-Glycerol 3-phosphate + FAD <=> Glycerone phosphate + FADH2 (R00848, EC 1.1.5.3). Catalysed by glycerol-3-phosphate dehydrogenase: glpD (ERS451417_02259).
- sn-Glycero-3-phosphoethanolamine => Ethanolamine + sn-Glycerol 3-phosphate. sn-Glycero-3-phosphoethanolamine + H2O <=> Ethanolamine + sn-Glycerol 3-phosphate (R01470, EC 3.1.4.46). Catalysed by glycerophosphoryl diester phosphodiesterase: glpQ.
- CDP-diacylglycerol => Phosphatidylglycerophosphate. CDP-diacylglycerol + sn-Glycerol 3-phosphate <=> CMP + Phosphatidylglycerophosphate (R01801, EC 2.7.8.5). Catalysed by CDP-diacylglycerol---glycerol-3-phosphate 3-phosphatidyltransferase: pgsA2 (ERS451417_01481).
- Phosphatidylglycerol => Cardiolipin. 2 Phosphatidylglycerol <=> Cardiolipin + Glycerol (R07390, EC 2.7.8.-). Catalysed by cardiolipin synthase A/B: cls (ERS451417_02051).
